L-alanine biosynthesis I in an organism or community that the file does not name
Subsystem of miBC2022_Pumilibacter_muris_CLA_AA_M08-draft (thh32/MiMiC2), a genome-scale metabolic model of an organism or community that the file does not name. It holds 3 reactions and 2 genes.

reaction | equation | compartment | EC | gene rule | PMID
L-Leucine:2-oxoglutarate aminotransferase | 2-Oxoglutarate + L-Leucine ⇌ L-Glutamate + 4MOP | cytosol | 2.6.1.42 | NODE_1_length_542186_cov_348.989008_73201_74220 or NODE_1_length_542186_cov_348.989008_70090_71265 | -
L-Valine:2-oxoglutarate aminotransferase | 2-Oxoglutarate + L-Valine ⇌ L-Glutamate + 3-Methyl-2-oxobutanoate | cytosol | 2.6.1.42 | NODE_1_length_542186_cov_348.989008_73201_74220 or NODE_1_length_542186_cov_348.989008_70090_71265 | -
L-Isoleucine:2-oxoglutarate aminotransferase | 2-Oxoglutarate + L-Isoleucine ⇌ L-Glutamate + 3MOP | cytosol | 2.6.1.42 | NODE_1_length_542186_cov_348.989008_73201_74220 or NODE_1_length_542186_cov_348.989008_70090_71265 | -